Glycolysis / Gluconeogenesis in Pseudomonas aeruginosa
Subsystem of Pseudomonas_aeruginosa_M37351_SEED_model (liaochen1988/Source_code_for_Pseudomonas_Metabolomics_Paper), a genome-scale metabolic model of Pseudomonas aeruginosa. It holds 22 reactions and 36 genes.
The model file names no subsystems; reactions are grouped by the subsystem or pathway that their identifiers have in BiGG, VMH, KEGG or MetaCyc, so a group may be only a fragment of its pathway.

1. ATP oxaloacetate carboxy lyase transphosphorylatingphosphoenolpyruvate forming, EC 4.1.1.49
   ATP + Oxaloacetate -> ADP + CO2 + Phosphoenolpyruvate  (cytosol_0)
   Genes: fig|287.6623.peg.6169 or fig|287.6623.peg.3289

2. ITP oxaloacetate carboxy lyase adding ITP phosphoenolpyruvate forming, EC 4.1.1.32
   Oxaloacetate + ITP <-> CO2 + Phosphoenolpyruvate + IDP  (cytosol_0)
   Genes: fig|287.6623.peg.6302

3. ATP pyruvate 2 O phosphotransferase, EC 2.7.1.40
   ATP + Pyruvate <-> ADP + Phosphoenolpyruvate + H+  (cytosol_0)
   Genes: fig|287.6623.peg.1525 or fig|287.6623.peg.2491

4. 2 phospho D glycerate hydro lyase phosphoenolpyruvate forming, EC 4.2.1.11
   2-Phospho-D-glycerate <-> H2O + Phosphoenolpyruvate  (cytosol_0)
   Genes: fig|287.6623.peg.5096

5. GTP oxaloacetate carboxy lyase adding GTPphosphoenolpyruvate forming, EC 4.1.1.32
   Oxaloacetate + GTP -> CO2 + GDP + Phosphoenolpyruvate  (cytosol_0)
   Genes: fig|287.6623.peg.6302

6. (S)-Lactate:NAD+ oxidoreductase, EC 1.1.1.27
   NAD + L-Lactate <-> NADH + Pyruvate + H+  (cytosol_0)
   Genes: (fig|287.6623.peg.3683 or fig|287.6623.peg.5723) or (fig|287.6623.peg.3683 or fig|287.6623.peg.5723)

7. pyruvate thiamin diphosphate acetaldehydetransferase decarboxylating, EC 1.2.4.1, 2.2.1.6, 4.1.1.1
   Pyruvate + TPP + H+ -> CO2 + 2-Hydroxyethyl-ThPP  (cytosol_0)
   Genes: (fig|287.6623.peg.5643 and fig|287.6623.peg.5642) or fig|287.6623.peg.5982

8. 2-(alpha-Hydroxyethyl)thiamine diphosphate:lipoamide, EC 1.2.4.1
   Lipoamide + 2-Hydroxyethyl-ThPP <-> TPP + S-Acetyldihydrolipoamide  (cytosol_0)
   Genes: fig|287.6623.peg.5982

9. acetyl-CoA:enzyme N6-(dihydrolipoyl)lysine S-acetyltransferase, EC 2.3.1.12
   Acetyl-CoA + Dihydrolipoamide <-> CoA + S-Acetyldihydrolipoamide  (cytosol_0)
   Genes: fig|287.6623.peg.5984 or fig|287.6623.peg.902

10. 2-Phospho-D-glycerate 2,3-phosphomutase, EC 5.4.2.1, 5.4.2.11, 5.4.2.12
   2-Phospho-D-glycerate <-> 3-Phosphoglycerate  (cytosol_0)
   Genes: fig|287.6623.peg.6105

11. ATP:3-phospho-D-glycerate 1-phosphotransferase, EC 2.7.2.3
   ATP + 3-Phosphoglycerate <-> ADP + 1,3-Bisphospho-D-glycerate  (cytosol_0)
   Genes: fig|287.6623.peg.654

12. D-Glyceraldehyde-3-phosphate:NAD+ oxidoreductase(phosphorylating), EC 1.2.1.12, 1.2.1.59
   NAD + Phosphate + Glyceraldehyde3-phosphate <-> NADH + H+ + 1,3-Bisphospho-D-glycerate  (cytosol_0)
   Genes: fig|287.6623.peg.4617

13. 3 phospho D glycerate 1 2 phosphomutase, EC 5.4.2.1, 5.4.2.4
   H+ + 1,3-Bisphospho-D-glycerate <-> DPG  (cytosol_0)
   Genes: fig|287.6623.peg.6304 or fig|287.6623.peg.4339

14. D-Glyceraldehyde-3-phosphate:NADP+ oxidoreductase(phosphorylating), EC 1.2.1.13, 1.2.1.59
   NADPH + H+ + 1,3-Bisphospho-D-glycerate -> NADP + Phosphate + Glyceraldehyde3-phosphate  (cytosol_0)
   Genes: fig|287.6623.peg.352

15. D glyceraldehyde 3 phosphate aldose ketose isomerase, EC 5.3.1.1
   Glyceraldehyde3-phosphate <-> Glycerone-phosphate  (cytosol_0)
   Genes: fig|287.6623.peg.5700

16. Ethanol:NAD+ oxidoreductase, EC 1.1.1.1, 1.1.1.71
   NAD + Ethanol <-> NADH + H+ + Acetaldehyde  (cytosol_0)
   Genes: (fig|287.6623.peg.6163 or fig|287.6623.peg.6411 or fig|287.6623.peg.3100 or fig|287.6623.peg.3298 or fig|287.6623.peg.2102) or (fig|287.6623.peg.6411 or fig|287.6623.peg.6163 or fig|287.6623.peg.3100 or fig|287.6623.peg.3298 or fig|287.6623.peg.2102)

17. Acetaldehyde:NAD+ oxidoreductase, EC 1.2.1.3, 1.2.1.5
   H2O + NAD + Acetaldehyde -> NADH + Acetate + 2 H+  (cytosol_0)
   Genes: fig|287.6623.peg.859 or fig|287.6623.peg.458 or fig|287.6623.peg.3093 or fig|287.6623.peg.3540 or fig|287.6623.peg.282 or fig|287.6623.peg.5544 or fig|287.6623.peg.6293

18. alpha-D-Glucose 1-phosphate 1,6-phosphomutase, EC 5.4.2.2, 5.4.2.5
   Glucose-1-phosphate <-> D-glucose-6-phosphate  (cytosol_0)
   Genes: fig|287.6623.peg.6304

19. alpha-D-Glucose 6-phosphate ketol-isomerase, EC 5.1.3.15, 5.3.1.9
   D-glucose-6-phosphate <-> beta-D-Glucose 6-phosphate  (cytosol_0)
   Genes: fig|287.6623.peg.5683

20. beta-D-Glucose 6-phosphate ketol-isomerase, EC 5.3.1.9
   beta-D-Glucose 6-phosphate <-> D-fructose-6-phosphate  (cytosol_0)
   Genes: fig|287.6623.peg.5683

21. ATP beta D glucose 6 phosphotransferase, EC 2.7.1.1, 2.7.1.2
   ATP + beta-D-Glucose <-> ADP + H+ + beta-D-Glucose 6-phosphate  (cytosol_0)
   Genes: fig|287.6623.peg.4615

22. D glucose 1 epimerase, EC 5.1.3.3
   D-Glucose <-> beta-D-Glucose  (cytosol_0)
   Genes: fig|287.6623.peg.6405 or fig|287.6623.peg.4606

Genes: fig|287.6623.peg.6169, fig|287.6623.peg.3289, fig|287.6623.peg.5982, fig|287.6623.peg.6302, fig|287.6623.peg.1525, fig|287.6623.peg.2491, fig|287.6623.peg.4617, fig|287.6623.peg.859, fig|287.6623.peg.458, fig|287.6623.peg.3093, fig|287.6623.peg.3540, fig|287.6623.peg.282, fig|287.6623.peg.5544, fig|287.6623.peg.6293, fig|287.6623.peg.5683, fig|287.6623.peg.3683, fig|287.6623.peg.5723, fig|287.6623.peg.5700, fig|287.6623.peg.5984, fig|287.6623.peg.902, fig|287.6623.peg.4615, fig|287.6623.peg.654, fig|287.6623.peg.6105, fig|287.6623.peg.6163, fig|287.6623.peg.6411, fig|287.6623.peg.3100, fig|287.6623.peg.3298, fig|287.6623.peg.2102, fig|287.6623.peg.5643, fig|287.6623.peg.5642, fig|287.6623.peg.5096, fig|287.6623.peg.6304, fig|287.6623.peg.4339, fig|287.6623.peg.352, fig|287.6623.peg.6405, fig|287.6623.peg.4606